Path2Models BMID000000142630: genome-scale metabolic model of Bacillus subtilis subsp. natto (strain BEST195)
Generated automatically from KEGG and MetaCyc with the SuBliMinaL Toolbox for the Path2Models project (PMID 24180668). The file also holds 1001 placeholder transport steps without genes, one for each metabolite, which are not listed.

The model has 1004 reactions, 1944 metabolites and 660 genes. Metabolites by compartment: intracellular 956, extracellular 955, biomass 33.
The model assigns no subsystems; reactions are grouped by the KEGG pathway of their KEGG reaction, so a group may be only a fragment of its pathway. Arrows are two-way because the pipeline did not curate directions.

Subsystems (reactions, genes):
- Purine metabolism: 78, 63
- Pyrimidine metabolism: 63, 47
- Arginine and proline metabolism: 45, 41
- Fatty acid biosynthesis: 43, 24
- Glycolysis / Gluconeogenesis: 42, 45
- Amino sugar and nucleotide sugar metabolism: 39, 44
- Cysteine and methionine metabolism: 36, 34
- Pyruvate metabolism: 35, 50
- Carbon fixation pathways in prokaryotes: 29, 51
- Alanine, aspartate and glutamate metabolism: 29, 34
- Phenylalanine, tyrosine and tryptophan biosynthesis: 29, 21
- Methane metabolism: 28, 36
- Starch and sucrose metabolism: 28, 33
- Pentose phosphate pathway: 27, 25
- Folate biosynthesis: 27, 19
- Citrate cycle (TCA cycle): 26, 31
- Glycine, serine and threonine metabolism: 24, 33
- Galactose metabolism: 24, 16
- Glyoxylate and dicarboxylate metabolism: 24, 25
- Valine, leucine and isoleucine biosynthesis: 24, 13
- Aminoacyl-tRNA biosynthesis: 24, 27
- Valine, leucine and isoleucine degradation: 23, 25
- Reactions with no subsystem: 23, 45
- One carbon pool by folate: 22, 15
- Glycerophospholipid metabolism: 21, 17
- Propanoate metabolism: 20, 22
- Fatty acid degradation: 19, 10
- Pantothenate and CoA biosynthesis: 19, 20
- Carbon fixation in photosynthetic organisms: 18, 20
- Fructose and mannose metabolism: 18, 20
- Pentose and glucuronate interconversions: 18, 20
- Butanoate metabolism: 18, 29
- Porphyrin and chlorophyll metabolism: 18, 19
- Terpenoid backbone biosynthesis: 17, 14
- Nitrogen metabolism: 17, 24
- Lysine biosynthesis: 17, 17
- Ubiquinone and other terpenoid-quinone biosynthesis: 15, 13
- Thiamine metabolism: 15, 14
- Biotin metabolism: 15, 17
- Inositol phosphate metabolism: 14, 11
- Fatty acid elongation: 14, 6
- Peptidoglycan biosynthesis: 14, 11
- Nicotinate and nicotinamide metabolism: 14, 10
- Tyrosine metabolism: 13, 6
- Glutathione metabolism: 12, 10
- Sulfur metabolism: 12, 10
- Histidine metabolism: 12, 12
- Tryptophan metabolism: 10, 12
- Glycerolipid metabolism: 9, 9
- Riboflavin metabolism: 9, 5
- Vitamin B6 metabolism: 9, 5
- Phenylalanine metabolism: 8, 7
- Selenocompound metabolism: 8, 12
- Streptomycin biosynthesis: 8, 9
- D-Glutamine and D-glutamate metabolism: 7, 13
- Ascorbate and aldarate metabolism: 6, 7
- Biosynthesis of unsaturated fatty acids: 6, 14
- Lysine degradation: 6, 8
- C5-Branched dibasic acid metabolism: 6, 9
- Benzoate degradation: 5, 7
- Aminobenzoate degradation: 5, 8
- Cyanoamino acid metabolism: 5, 8
- Taurine and hypotaurine metabolism: 5, 11
- beta-Alanine metabolism: 5, 4
- Synthesis and degradation of ketone bodies: 4, 6
- D-Alanine metabolism: 4, 6
- Polyketide sugar unit biosynthesis: 4, 4
- Chloroalkane and chloroalkene degradation: 4, 3
- Lipoic acid metabolism: 4, 3
- Biosynthesis of siderophore group nonribosomal peptides: 3, 4
- Glucosinolate biosynthesis: 3, 3
- Isoquinoline alkaloid biosynthesis: 3, 4
- D-Arginine and D-ornithine metabolism: 3, 1
- Arachidonic acid metabolism: 3, 3
- Carotenoid biosynthesis: 3, 1
- Novobiocin biosynthesis: 2, 4
- Tropane, piperidine and pyridine alkaloid biosynthesis: 2, 3
- Naphthalene degradation: 2, 1
- Sesquiterpenoid and triterpenoid biosynthesis: 2, 1
- Primary bile acid biosynthesis: 2, 1
- Retinol metabolism: 2, 1
- Atrazine degradation: 1, 3
- Caprolactam degradation: 1, 1
- Dioxin degradation: 1, 1
- Benzoxazinoid biosynthesis: 1, 1
- Butirosin and neomycin biosynthesis: 1, 1
- Biosynthesis of vancomycin group antibiotics: 1, 1
- Tetracycline biosynthesis: 1, 6
- Aflatoxin biosynthesis: 1, 6
- Chlorocyclohexane and chlorobenzene degradation: 1, 1
- Zeatin biosynthesis: 1, 1
- N-Glycan biosynthesis: 1, 1
- Xylene degradation: 1, 1
- Phosphonate and phosphinate metabolism: 1, 1
- Biosynthesis of ansamycins: 1, 1
- Geraniol degradation: 1, 1
- Nitrotoluene degradation: 1, 1

Biomass reaction BIOMASS_REACTION: glycine + L-tyrosine zwitterion + L-aspartate(1-) + L-lysinium(1+) + L-threonine zwitterion + L-isoleucine zwitterion + L-leucine zwitterion + L-valine zwitterion + L-argininium(1+) + L-asparagine zwitterion + glutamate(1-) + L-glutamine zwitterion + L-proline + L-histidine zwitterion + L-alanine zwitterion + L-serine + L-cysteine zwitterion + L-methionine zwitterion + L-phenylalanine + L-tryptophan zwitterion + AMP + GMP(3-) + CMP + UMP(2-) + dAMP + dGMP(2-) + dCMP(2-) + dTMP + glycogen + ATP => ADP + phosphate + biomass